YH_bin_36_pep (JianfengLiu1/Biohydrogen_GEMs_iMeta): Butanoate metabolism
Organism: an organism or community that the file does not name
12 reactions and 7 genes.
The model file names no subsystems; reactions are grouped by the subsystem or pathway that their identifiers have in BiGG, VMH, KEGG or MetaCyc, so a group may be only a fragment of its pathway.

1. AAAN
   Acetaldehyde + Acetyl-CoA + H+ + NADH <=> S-acetoin + CoA + NAD+  (cytosol)

2. ACTD_1
   Diacetyl + NADH + H+ => R Acetoin + NAD+  (cytosol)
   Genes: YH_bin_36_GM000619

3. Butyrate kinase (BUTKr), EC 2.7.2.7
   ATP + Butyrate (n-C4:0) <=> ADP + Butanoyl phosphate  (cytosol)
   Genes: YH_bin_36_GM001674

4. Phosphate butyryltransferase (PBUTT), EC 2.3.1.19
   Butanoyl-CoA + Phosphate <=> Butanoyl phosphate + CoA  (cytosol)

5. 3-Hydroxybutanoyl-CoA:NADP+ oxidoreductase (HBCO_nadp), EC 1.1.1.157, 1.1.1.35
   Acetoacetyl-CoA + H+ + NADPH <=> (S)-3-Hydroxybutanoyl-CoA + NADP+  (cytosol)
   Genes: YH_bin_36_GM002294

6. HCO3 equilibration reaction (HCO3E), EC 4.2.1.1
   CO2 + H2O <=> H+ + Bicarbonate  (cytosol)
   Genes: YH_bin_36_GM000393 or YH_bin_36_GM001201 (can also be spontaneous)

7. SAOR
   Diacetyl + NADH + H+ => S-acetoin + NAD+  (cytosol)
   Genes: YH_bin_36_GM000619

8. SSAH
   2 H+ + NADH + Succinic semialdehyde <=> 4-hydroxybutyrate + NAD+  (cytosol)

9. A4HBCT
   Acetyl-CoA + 4-hydroxybutyrate => 4-Hydroxybutanoyl-CoA + Acetate + H+  (cytosol)

10. 4-hydroxybutanoyl-CoA dehydratase (4HBCOAH)
   4-Hydroxybutanoyl-CoA => H2O + Vinylacetyl-CoA  (cytosol)
   Genes: YH_bin_36_GM001982

11. VACOAI_2
   4 H+ + Vinylacetyl-CoA <=> Crotonyl-CoA  (cytosol)
   Genes: YH_bin_36_GM001982

12. T2ECR
   Crotonoyl-CoA + H+ + NADPH => Butanoyl-CoA + NADP+  (cytosol)
   Genes: YH_bin_36_GM000544

Genes: YH_bin_36_GM001982, YH_bin_36_GM000619, YH_bin_36_GM001674, YH_bin_36_GM002294, YH_bin_36_GM000393, YH_bin_36_GM001201, YH_bin_36_GM000544